A KEGG organism pathway
Organism: Acidovorax carolinensis NA2 (Prokaryotes > Bacteria > Betaproteobacteria > Acidovorax) (part 1 of 9)
Derived from the reference map by orthology, which does not show that the pathway is active here.

Reaction sequence 1:
1. Acetyl-[acyl-carrier protein] + Malonyl-[acyl-carrier protein] <=> Acetoacetyl-[acp]. Acetyl-[acyl-carrier protein] + Malonyl-[acyl-carrier protein] <=> Acetoacetyl-[acp] + CO2 + Acyl-carrier protein (R04355, EC 2.3.1.179, 2.3.1.41). Catalysed by 3-oxoacyl-[acyl-carrier-protein] synthase I: CBP33_02515; 3-oxoacyl-[acyl-carrier-protein] synthase II: CBP33_13860.
2. Acetoacetyl-[acp] <=> (3R)-3-Hydroxybutanoyl-[acyl-carrier protein]. (3R)-3-Hydroxybutanoyl-[acyl-carrier protein] + NADP+ <=> Acetoacetyl-[acp] + NADPH + H+ (R04533, EC 1.1.1.100). Catalysed by 3-oxoacyl-[acyl-carrier protein] reductase: CBP33_03900, fabG (CBP33_12165), fabG (CBP33_13870), CBP33_16310, CBP33_16690, CBP33_17905.
3. (3R)-3-Hydroxybutanoyl-[acyl-carrier protein] <=> But-2-enoyl-[acyl-carrier protein]. (3R)-3-Hydroxybutanoyl-[acyl-carrier protein] <=> But-2-enoyl-[acyl-carrier protein] + H2O (R04428, EC 4.2.1.59). Catalysed by 3-hydroxyacyl-[acyl-carrier protein] dehydratase / trans-2-decenoyl-[acyl-carrier protein] isomerase: CBP33_02510; 3-hydroxyacyl-[acyl-carrier-protein] dehydratase: CBP33_12485.
4. But-2-enoyl-[acyl-carrier protein] <=> Butyryl-[acp]. Butyryl-[acp] + NAD+ <=> But-2-enoyl-[acyl-carrier protein] + NADH + H+ (R04429, EC 1.3.1.9). Catalysed by enoyl-[acyl-carrier protein] reductase I: CBP33_11450. Alternatively: Butyryl-[acp] + NADP+ <=> But-2-enoyl-[acyl-carrier protein] + NADPH + H+ (R04430, EC 1.3.1.10). Catalysed by enoyl-[acyl-carrier protein] reductase I: CBP33_11450.
5. Butyryl-[acp] + Malonyl-[acyl-carrier protein] <=> 3-Oxohexanoyl-[acp]. Butyryl-[acp] + Malonyl-[acyl-carrier protein] <=> 3-Oxohexanoyl-[acp] + CO2 + Acyl-carrier protein (R04952, EC 2.3.1.179, 2.3.1.41). Catalysed by 3-oxoacyl-[acyl-carrier-protein] synthase I: CBP33_02515; 3-oxoacyl-[acyl-carrier-protein] synthase II: CBP33_13860.
6. 3-Oxohexanoyl-[acp] <=> (3R)-3-Hydroxyhexanoyl-[acyl-carrier protein]. (3R)-3-Hydroxyhexanoyl-[acyl-carrier protein] + NADP+ <=> 3-Oxohexanoyl-[acp] + NADPH + H+ (R04953, EC 1.1.1.100). Catalysed by 3-oxoacyl-[acyl-carrier protein] reductase: CBP33_03900, fabG, CBP33_16310, CBP33_16690, CBP33_17905.
7. (3R)-3-Hydroxyhexanoyl-[acyl-carrier protein] <=> trans-Hex-2-enoyl-[acp]. (3R)-3-Hydroxyhexanoyl-[acyl-carrier protein] <=> trans-Hex-2-enoyl-[acp] + H2O (R04954, EC 4.2.1.59). Catalysed by 3-hydroxyacyl-[acyl-carrier protein] dehydratase / trans-2-decenoyl-[acyl-carrier protein] isomerase: CBP33_02510; 3-hydroxyacyl-[acyl-carrier-protein] dehydratase: CBP33_12485.
8. trans-Hex-2-enoyl-[acp] <=> Hexanoyl-[acp]. Hexanoyl-[acp] + NAD+ <=> trans-Hex-2-enoyl-[acp] + NADH + H+ (R04955, EC 1.3.1.9). Catalysed by enoyl-[acyl-carrier protein] reductase I: CBP33_11450. Alternatively: Hexanoyl-[acp] + NADP+ <=> trans-Hex-2-enoyl-[acp] + NADPH + H+ (R04956, EC 1.3.1.10). Catalysed by enoyl-[acyl-carrier protein] reductase I: CBP33_11450.
9. Hexanoyl-[acp] + Malonyl-[acyl-carrier protein] <=> 3-Oxooctanoyl-[acp]. Hexanoyl-[acp] + Malonyl-[acyl-carrier protein] <=> 3-Oxooctanoyl-[acp] + CO2 + Acyl-carrier protein (R04957, EC 2.3.1.179, 2.3.1.41). Catalysed by 3-oxoacyl-[acyl-carrier-protein] synthase I: CBP33_02515; 3-oxoacyl-[acyl-carrier-protein] synthase II: CBP33_13860.
10. 3-Oxooctanoyl-[acp] <=> (3R)-3-Hydroxyoctanoyl-[acyl-carrier protein]. (3R)-3-Hydroxyoctanoyl-[acyl-carrier protein] + NADP+ <=> 3-Oxooctanoyl-[acp] + NADPH + H+ (R04536, EC 1.1.1.100). Catalysed by 3-oxoacyl-[acyl-carrier protein] reductase: CBP33_03900, fabG, CBP33_16310, CBP33_16690, CBP33_17905.
11. (3R)-3-Hydroxyoctanoyl-[acyl-carrier protein] <=> trans-Oct-2-enoyl-[acp]. (3R)-3-Hydroxyoctanoyl-[acyl-carrier protein] <=> trans-Oct-2-enoyl-[acp] + H2O (R04537, EC 4.2.1.59). Catalysed by 3-hydroxyacyl-[acyl-carrier protein] dehydratase / trans-2-decenoyl-[acyl-carrier protein] isomerase: CBP33_02510; 3-hydroxyacyl-[acyl-carrier-protein] dehydratase: CBP33_12485.
12. trans-Oct-2-enoyl-[acp] <=> Octanoyl-[acp]. Octanoyl-[acp] + NAD+ <=> trans-Oct-2-enoyl-[acp] + NADH + H+ (R04958, EC 1.3.1.9). Catalysed by enoyl-[acyl-carrier protein] reductase I: CBP33_11450. Alternatively: Octanoyl-[acp] + NADP+ <=> trans-Oct-2-enoyl-[acp] + NADPH + H+ (R04959, EC 1.3.1.10). Catalysed by enoyl-[acyl-carrier protein] reductase I: CBP33_11450.
13. Octanoyl-[acp] + Malonyl-[acyl-carrier protein] <=> 3-Oxodecanoyl-[acp]. Octanoyl-[acp] + Malonyl-[acyl-carrier protein] <=> 3-Oxodecanoyl-[acp] + CO2 + Acyl-carrier protein (R04960, EC 2.3.1.179, 2.3.1.41). Catalysed by 3-oxoacyl-[acyl-carrier-protein] synthase I: CBP33_02515; 3-oxoacyl-[acyl-carrier-protein] synthase II: CBP33_13860.
14. 3-Oxodecanoyl-[acp] <=> (3R)-3-Hydroxydecanoyl-[acyl-carrier protein]. (3R)-3-Hydroxydecanoyl-[acyl-carrier protein] + NADP+ <=> 3-Oxodecanoyl-[acp] + NADPH (R04534, EC 1.1.1.100). Catalysed by 3-oxoacyl-[acyl-carrier protein] reductase: CBP33_03900, fabG, CBP33_16310, CBP33_16690, CBP33_17905.
15. (3R)-3-Hydroxydecanoyl-[acyl-carrier protein] <=> trans-Dec-2-enoyl-[acp]. (3R)-3-Hydroxydecanoyl-[acyl-carrier protein] <=> trans-Dec-2-enoyl-[acp] + H2O (R04535, EC 4.2.1.59). Catalysed by 3-hydroxyacyl-[acyl-carrier protein] dehydratase / trans-2-decenoyl-[acyl-carrier protein] isomerase: CBP33_02510; 3-hydroxyacyl-[acyl-carrier-protein] dehydratase: CBP33_12485.
16. trans-Dec-2-enoyl-[acp] <=> Decanoyl-[acp]. Decanoyl-[acp] + NAD+ <=> trans-Dec-2-enoyl-[acp] + NADH + H+ (R04961, EC 1.3.1.9). Catalysed by enoyl-[acyl-carrier protein] reductase I: CBP33_11450. Alternatively: Decanoyl-[acp] + NADP+ <=> trans-Dec-2-enoyl-[acp] + NADPH + H+ (R04962, EC 1.3.1.10). Catalysed by enoyl-[acyl-carrier protein] reductase I: CBP33_11450.
17. Decanoyl-[acp] + Malonyl-[acyl-carrier protein] <=> 3-Oxododecanoyl-[acp]. Decanoyl-[acp] + Malonyl-[acyl-carrier protein] <=> 3-Oxododecanoyl-[acp] + CO2 + Acyl-carrier protein (R04963, EC 2.3.1.179, 2.3.1.41). Catalysed by 3-oxoacyl-[acyl-carrier-protein] synthase I: CBP33_02515; 3-oxoacyl-[acyl-carrier-protein] synthase II: CBP33_13860.
18. 3-Oxododecanoyl-[acp] <=> (3R)-3-Hydroxydodecanoyl-[acyl-carrier protein]. (3R)-3-Hydroxydodecanoyl-[acyl-carrier protein] + NADP+ <=> 3-Oxododecanoyl-[acp] + NADPH + H+ (R04964, EC 1.1.1.100). Catalysed by 3-oxoacyl-[acyl-carrier protein] reductase: CBP33_03900, fabG, CBP33_16310, CBP33_16690, CBP33_17905.
19. (3R)-3-Hydroxydodecanoyl-[acyl-carrier protein] <=> trans-Dodec-2-enoyl-[acp]. (3R)-3-Hydroxydodecanoyl-[acyl-carrier protein] <=> trans-Dodec-2-enoyl-[acp] + H2O (R04965, EC 4.2.1.59). Catalysed by 3-hydroxyacyl-[acyl-carrier protein] dehydratase / trans-2-decenoyl-[acyl-carrier protein] isomerase: CBP33_02510; 3-hydroxyacyl-[acyl-carrier-protein] dehydratase: CBP33_12485.
20. trans-Dodec-2-enoyl-[acp] <=> Dodecanoyl-[acyl-carrier protein]. Dodecanoyl-[acyl-carrier protein] + NAD+ <=> trans-Dodec-2-enoyl-[acp] + NADH + H+ (R04724, EC 1.3.1.9). Catalysed by enoyl-[acyl-carrier protein] reductase I: CBP33_11450. Alternatively: Dodecanoyl-[acyl-carrier protein] + NADP+ <=> trans-Dodec-2-enoyl-[acp] + NADPH + H+ (R04725, EC 1.3.1.10). Catalysed by enoyl-[acyl-carrier protein] reductase I: CBP33_11450.
21. Dodecanoyl-[acyl-carrier protein] + Malonyl-[acyl-carrier protein] <=> 3-Oxotetradecanoyl-[acp]. Dodecanoyl-[acyl-carrier protein] + Malonyl-[acyl-carrier protein] <=> 3-Oxotetradecanoyl-[acp] + CO2 + Acyl-carrier protein (R04726, EC 2.3.1.179, 2.3.1.41). Catalysed by 3-oxoacyl-[acyl-carrier-protein] synthase I: CBP33_02515; 3-oxoacyl-[acyl-carrier-protein] synthase II: CBP33_13860.
22. 3-Oxotetradecanoyl-[acp] <=> (3R)-3-Hydroxytetradecanoyl-[acyl-carrier protein]. (3R)-3-Hydroxytetradecanoyl-[acyl-carrier protein] + NADP+ <=> 3-Oxotetradecanoyl-[acp] + NADPH + H+ (R04566, EC 1.1.1.100). Catalysed by 3-oxoacyl-[acyl-carrier protein] reductase: CBP33_03900, fabG, CBP33_16310, CBP33_16690, CBP33_17905.
23. (3R)-3-Hydroxytetradecanoyl-[acyl-carrier protein] <=> trans-Tetradec-2-enoyl-[acp]. (3R)-3-Hydroxytetradecanoyl-[acyl-carrier protein] <=> trans-Tetradec-2-enoyl-[acp] + H2O (R04568, EC 4.2.1.59). Catalysed by 3-hydroxyacyl-[acyl-carrier protein] dehydratase / trans-2-decenoyl-[acyl-carrier protein] isomerase: CBP33_02510; 3-hydroxyacyl-[acyl-carrier-protein] dehydratase: CBP33_12485.
24. trans-Tetradec-2-enoyl-[acp] <=> Tetradecanoyl-[acp]. Tetradecanoyl-[acp] + NAD+ <=> trans-Tetradec-2-enoyl-[acp] + NADH + H+ (R04966, EC 1.3.1.9). Catalysed by enoyl-[acyl-carrier protein] reductase I: CBP33_11450. Alternatively: Tetradecanoyl-[acp] + NADP+ <=> trans-Tetradec-2-enoyl-[acp] + NADPH + H+ (R04967, EC 1.3.1.10). Catalysed by enoyl-[acyl-carrier protein] reductase I: CBP33_11450.
25. Tetradecanoyl-[acp] + Malonyl-[acyl-carrier protein] <=> 3-Oxohexadecanoyl-[acp]. Tetradecanoyl-[acp] + Malonyl-[acyl-carrier protein] <=> 3-Oxohexadecanoyl-[acp] + CO2 + Acyl-carrier protein (R04968, EC 2.3.1.179, 2.3.1.41). Catalysed by 3-oxoacyl-[acyl-carrier-protein] synthase I: CBP33_02515; 3-oxoacyl-[acyl-carrier-protein] synthase II: CBP33_13860.
26. 3-Oxohexadecanoyl-[acp] <=> (3R)-3-Hydroxypalmitoyl-[acyl-carrier protein]. (3R)-3-Hydroxypalmitoyl-[acyl-carrier protein] + NADP+ <=> 3-Oxohexadecanoyl-[acp] + NADPH + H+ (R04543, EC 1.1.1.100). Catalysed by 3-oxoacyl-[acyl-carrier protein] reductase: CBP33_03900, fabG, CBP33_16310, CBP33_16690, CBP33_17905.
27. (3R)-3-Hydroxypalmitoyl-[acyl-carrier protein] <=> trans-Hexadec-2-enoyl-[acp]. (3R)-3-Hydroxypalmitoyl-[acyl-carrier protein] <=> trans-Hexadec-2-enoyl-[acp] + H2O (R04544, EC 4.2.1.59). Catalysed by 3-hydroxyacyl-[acyl-carrier protein] dehydratase / trans-2-decenoyl-[acyl-carrier protein] isomerase: CBP33_02510; 3-hydroxyacyl-[acyl-carrier-protein] dehydratase: CBP33_12485.
28. trans-Hexadec-2-enoyl-[acp] <=> Hexadecanoyl-[acp]. Hexadecanoyl-[acp] + NAD+ <=> trans-Hexadec-2-enoyl-[acp] + NADH + H+ (R04969, EC 1.3.1.9). Catalysed by enoyl-[acyl-carrier protein] reductase I: CBP33_11450. Alternatively: Hexadecanoyl-[acp] + NADP+ <=> trans-Hexadec-2-enoyl-[acp] + NADPH + H+ (R04970, EC 1.3.1.10). Catalysed by enoyl-[acyl-carrier protein] reductase I: CBP33_11450.

Reaction sequence 2:
1. Palmitoyl-CoA <=> trans-Hexadec-2-enoyl-CoA. Palmitoyl-CoA + FAD <=> trans-Hexadec-2-enoyl-CoA + FADH2 (R01279, EC 1.3.8.7, 1.3.8.8). Catalysed by acyl-CoA dehydrogenase: CBP33_00355, CBP33_00610, CBP33_08150, CBP33_08920, CBP33_16250, CBP33_16645, CBP33_17975; long-chain-acyl-CoA dehydrogenase: CBP33_00110, CBP33_00690.
2. trans-Hexadec-2-enoyl-CoA <=> (S)-3-Hydroxyhexadecanoyl-CoA. (S)-3-Hydroxyhexadecanoyl-CoA <=> trans-Hexadec-2-enoyl-CoA + H2O (R04738, EC 4.2.1.17). Catalysed by enoyl-CoA hydratase: CBP33_03630.
3. (S)-3-Hydroxyhexadecanoyl-CoA <=> 3-Oxopalmitoyl-CoA. (S)-3-Hydroxyhexadecanoyl-CoA + NAD+ <=> 3-Oxopalmitoyl-CoA + NADH + H+ (R04737, EC 1.1.1.35). Catalysed by 3-hydroxyacyl-CoA dehydrogenase: CBP33_02710, CBP33_03210, CBP33_08755.
4. 3-Oxopalmitoyl-CoA <=> Tetradecanoyl-CoA + Acetyl-CoA. Tetradecanoyl-CoA + Acetyl-CoA <=> CoA + 3-Oxopalmitoyl-CoA (R03991, EC 2.3.1.16). Catalysed by acetyl-CoA acyltransferase: CBP33_08760, CBP33_00680, CBP33_02720.
5. Tetradecanoyl-CoA <=> trans-Tetradec-2-enoyl-CoA. Tetradecanoyl-CoA + FAD <=> trans-Tetradec-2-enoyl-CoA + FADH2 (R03990, EC 1.3.8.7, 1.3.8.8). Catalysed by acyl-CoA dehydrogenase: CBP33_00355, CBP33_00610, CBP33_08150, CBP33_08920, CBP33_16250, CBP33_16645, CBP33_17975; long-chain-acyl-CoA dehydrogenase: CBP33_00110, CBP33_00690.
6. trans-Tetradec-2-enoyl-CoA <=> (S)-3-Hydroxytetradecanoyl-CoA. (S)-3-Hydroxytetradecanoyl-CoA <=> trans-Tetradec-2-enoyl-CoA + H2O (R04740, EC 4.2.1.17). Catalysed by enoyl-CoA hydratase: CBP33_03630.
7. (S)-3-Hydroxytetradecanoyl-CoA <=> 3-Oxotetradecanoyl-CoA. (S)-3-Hydroxytetradecanoyl-CoA + NAD+ <=> 3-Oxotetradecanoyl-CoA + NADH (R04739, EC 1.1.1.35). Catalysed by 3-hydroxyacyl-CoA dehydrogenase: CBP33_02710, CBP33_03210, CBP33_08755.
8. 3-Oxotetradecanoyl-CoA <=> Lauroyl-CoA + Acetyl-CoA. Lauroyl-CoA + Acetyl-CoA <=> CoA + 3-Oxotetradecanoyl-CoA (R03858, EC 2.3.1.16). Catalysed by acetyl-CoA acyltransferase: CBP33_08760, CBP33_00680, CBP33_02720.
9. Lauroyl-CoA <=> 2-trans-Dodecenoyl-CoA. Lauroyl-CoA + FAD <=> 2-trans-Dodecenoyl-CoA + FADH2 (R03857, EC 1.3.8.7, 1.3.8.8). Catalysed by acyl-CoA dehydrogenase: CBP33_00355, CBP33_00610, CBP33_08150, CBP33_08920, CBP33_16250, CBP33_16645, CBP33_17975; long-chain-acyl-CoA dehydrogenase: CBP33_00110, CBP33_00690.
10. 2-trans-Dodecenoyl-CoA <=> (S)-3-Hydroxydodecanoyl-CoA. (S)-3-Hydroxydodecanoyl-CoA <=> 2-trans-Dodecenoyl-CoA + H2O (R04170, EC 4.2.1.17). Catalysed by enoyl-CoA hydratase: CBP33_03630.
11. (S)-3-Hydroxydodecanoyl-CoA <=> 3-Oxododecanoyl-CoA. (S)-3-Hydroxydodecanoyl-CoA + NAD+ <=> 3-Oxododecanoyl-CoA + NADH + H+ (R04741, EC 1.1.1.35). Catalysed by 3-hydroxyacyl-CoA dehydrogenase: CBP33_02710, CBP33_03210, CBP33_08755.
12. 3-Oxododecanoyl-CoA <=> Decanoyl-CoA + Acetyl-CoA. Decanoyl-CoA + Acetyl-CoA <=> CoA + 3-Oxododecanoyl-CoA (R04742, EC 2.3.1.16). Catalysed by acetyl-CoA acyltransferase: CBP33_08760, CBP33_00680, CBP33_02720.
13. Decanoyl-CoA <=> trans-Dec-2-enoyl-CoA. Decanoyl-CoA + FAD <=> trans-Dec-2-enoyl-CoA + FADH2 (R04754, EC 1.3.8.7, 1.3.8.8). Catalysed by acyl-CoA dehydrogenase: CBP33_00355, CBP33_00610, CBP33_08150, CBP33_08920, CBP33_16250, CBP33_16645, CBP33_17975; long-chain-acyl-CoA dehydrogenase: CBP33_00110, CBP33_00690.
14. trans-Dec-2-enoyl-CoA <=> (S)-Hydroxydecanoyl-CoA. (S)-Hydroxydecanoyl-CoA <=> trans-Dec-2-enoyl-CoA + H2O (R04744, EC 4.2.1.17). Catalysed by enoyl-CoA hydratase: CBP33_03630.
15. (S)-Hydroxydecanoyl-CoA <=> 3-Oxodecanoyl-CoA. (S)-Hydroxydecanoyl-CoA + NAD+ <=> 3-Oxodecanoyl-CoA + NADH + H+ (R04743, EC 1.1.1.35). Catalysed by 3-hydroxyacyl-CoA dehydrogenase: CBP33_02710, CBP33_03210, CBP33_08755.
16. 3-Oxodecanoyl-CoA <=> Octanoyl-CoA + Acetyl-CoA. Octanoyl-CoA + Acetyl-CoA <=> CoA + 3-Oxodecanoyl-CoA (R03778, EC 2.3.1.16). Catalysed by acetyl-CoA acyltransferase: CBP33_08760, CBP33_00680, CBP33_02720.
17. Octanoyl-CoA <=> trans-Oct-2-enoyl-CoA. Octanoyl-CoA + FAD <=> trans-Oct-2-enoyl-CoA + FADH2 (R03777, EC 1.3.8.7, 1.3.8.8). Catalysed by acyl-CoA dehydrogenase: CBP33_00355, CBP33_00610, CBP33_08150, CBP33_08920, CBP33_16250, CBP33_16645, CBP33_17975; long-chain-acyl-CoA dehydrogenase: CBP33_00110, CBP33_00690.
18. trans-Oct-2-enoyl-CoA <=> (S)-3-Hydroxyoctanoyl-CoA. (S)-3-Hydroxyoctanoyl-CoA <=> trans-Oct-2-enoyl-CoA + H2O (R04746, EC 4.2.1.17). Catalysed by enoyl-CoA hydratase: CBP33_03630.
19. (S)-3-Hydroxyoctanoyl-CoA <=> 3-Oxooctanoyl-CoA. (S)-3-Hydroxyoctanoyl-CoA + NAD+ <=> 3-Oxooctanoyl-CoA + NADH + H+ (R04745, EC 1.1.1.35). Catalysed by 3-hydroxyacyl-CoA dehydrogenase: CBP33_02710, CBP33_03210, CBP33_08755.
20. 3-Oxooctanoyl-CoA <=> Hexanoyl-CoA + Acetyl-CoA. Hexanoyl-CoA + Acetyl-CoA <=> CoA + 3-Oxooctanoyl-CoA (R04747, EC 2.3.1.16). Catalysed by acetyl-CoA acyltransferase: CBP33_08760, CBP33_00680, CBP33_02720.
21. Hexanoyl-CoA <=> trans-Hex-2-enoyl-CoA. Hexanoyl-CoA + FAD <=> trans-Hex-2-enoyl-CoA + FADH2 (R04751, EC 1.3.8.1, 1.3.8.7, 1.3.8.8). Catalysed by butyryl-CoA dehydrogenase: CBP33_15830; acyl-CoA dehydrogenase: CBP33_00355, CBP33_00610, CBP33_08150, CBP33_08920, CBP33_16250, CBP33_16645, CBP33_17975; long-chain-acyl-CoA dehydrogenase: CBP33_00110, CBP33_00690.
22. trans-Hex-2-enoyl-CoA <=> (S)-Hydroxyhexanoyl-CoA. (S)-Hydroxyhexanoyl-CoA <=> trans-Hex-2-enoyl-CoA + H2O (R04749, EC 4.2.1.17). Catalysed by enoyl-CoA hydratase: CBP33_03630.
23. (S)-Hydroxyhexanoyl-CoA <=> 3-Oxohexanoyl-CoA. (S)-Hydroxyhexanoyl-CoA + NAD+ <=> 3-Oxohexanoyl-CoA + NADH + H+ (R04748, EC 1.1.1.35). Catalysed by 3-hydroxyacyl-CoA dehydrogenase: CBP33_02710, CBP33_03210, CBP33_08755.
24. 3-Oxohexanoyl-CoA <=> Butanoyl-CoA + Acetyl-CoA. Acetyl-CoA + Butanoyl-CoA <=> CoA + 3-Oxohexanoyl-CoA (R01177, EC 2.3.1.16, 2.3.1.9). Catalysed by acetyl-CoA C-acetyltransferase: CBP33_00115, CBP33_00580, CBP33_08760, CBP33_09635, CBP33_10715, CBP33_15840; acetyl-CoA acyltransferase: CBP33_08760, CBP33_00680, CBP33_02720.
25. Butanoyl-CoA <=> Crotonoyl-CoA. Butanoyl-CoA + FAD <=> FADH2 + Crotonoyl-CoA (R01175, EC 1.3.8.1, 1.3.8.7). Catalysed by butyryl-CoA dehydrogenase: CBP33_15830; acyl-CoA dehydrogenase: CBP33_00355, CBP33_00610, CBP33_08150, CBP33_08920, CBP33_16250, CBP33_16645, CBP33_17975.
26. Crotonoyl-CoA <=> (S)-3-Hydroxybutanoyl-CoA. (S)-3-Hydroxybutanoyl-CoA <=> Crotonoyl-CoA + H2O (R03026, EC 4.2.1.17). Catalysed by enoyl-CoA hydratase: CBP33_03630.
27. (S)-3-Hydroxybutanoyl-CoA <=> Acetoacetyl-CoA. (S)-3-Hydroxybutanoyl-CoA + NAD+ <=> Acetoacetyl-CoA + NADH + H+ (R01975, EC 1.1.1.35). Catalysed by 3-hydroxyacyl-CoA dehydrogenase: CBP33_02710, CBP33_03210, CBP33_08755.
28. Acetoacetyl-CoA <=> Acetyl-CoA. 2 Acetyl-CoA <=> CoA + Acetoacetyl-CoA (R00238, EC 2.3.1.16, 2.3.1.9). Catalysed by acetyl-CoA C-acetyltransferase: CBP33_00115, CBP33_00580, CBP33_08760, CBP33_09635, CBP33_10715, CBP33_15840; acetyl-CoA acyltransferase: CBP33_08760, CBP33_00680, CBP33_02720.

Reaction sequence 3:
1. Catechol <=> 2-Hydroxymuconate semialdehyde. Catechol + Oxygen <=> 2-Hydroxymuconate semialdehyde (R00816, EC 1.13.11.2). Catalysed by catechol 2,3-dioxygenase: CBP33_01070.
2. 2-Hydroxymuconate semialdehyde <=> 2-Hydroxymuconate. 2-Hydroxymuconate semialdehyde + NAD+ + H2O <=> 2-Hydroxymuconate + NADH + H+ (R02762, EC 1.2.1.85). Catalysed by aminomuconate-semialdehyde/2-hydroxymuconate-6-semialdehyde dehydrogenase: CBP33_01090.
3. 2-Hydroxymuconate <=> gamma-Oxalocrotonate (R03966, EC 5.3.2.6). Catalysed by 4-oxalocrotonate tautomerase: CBP33_01130, CBP33_16695, CBP33_16700, CBP33_17505.
4. gamma-Oxalocrotonate <=> 2-Hydroxy-2,4-pentadienoate. gamma-Oxalocrotonate <=> 2-Hydroxy-2,4-pentadienoate + CO2 (R02602, EC 4.1.1.77). Catalysed by 2-oxo-3-hexenedioate decarboxylase: CBP33_01120.
  Alternative to steps 2-4: 2-Hydroxymuconate semialdehyde <=> 2-Hydroxy-2,4-pentadienoate. 2-Hydroxy-2,4-pentadienoate + Formate <=> 2-Hydroxymuconate semialdehyde + H2O (R02604, EC 3.7.1.9). Catalysed by 2-hydroxymuconate-semialdehyde hydrolase: CBP33_01100, CBP33_05470.
5. 2-Hydroxy-2,4-pentadienoate <=> 4-Hydroxy-2-oxopentanoate. 2-Hydroxy-2,4-pentadienoate + H2O <=> 4-Hydroxy-2-oxopentanoate (R02601, EC 4.2.1.80). Catalysed by 2-keto-4-pentenoate hydratase: CBP33_05430, CBP33_08845, CBP33_16555; 2-oxopent-4-enoate/cis-2-oxohex-4-enoate hydratase: CBP33_01105.
6. 4-Hydroxy-2-oxopentanoate <=> Pyruvate + Acetaldehyde. Acetaldehyde + Pyruvate <=> 4-Hydroxy-2-oxopentanoate (R00750, EC 4.1.3.39). Catalysed by 4-hydroxy 2-oxovalerate aldolase: CBP33_05420; 4-hydroxy-2-oxovalerate/4-hydroxy-2-oxohexanoate aldolase: CBP33_01115.
7. Acetaldehyde <=> Acetyl-CoA. Acetaldehyde + CoA + NAD+ <=> Acetyl-CoA + NADH + H+ (R00228, EC 1.2.1.10). Catalysed by acetaldehyde dehydrogenase: CBP33_05425; acetaldehyde/propanal dehydrogenase: CBP33_01110.
8. New starting compound: 4-Methylcatechol <=> 2-Hydroxy-5-methyl-cis,cis-muconic semialdehyde. 4-Methylcatechol + Oxygen <=> 2-Hydroxy-5-methyl-cis,cis-muconic semialdehyde (R05295, EC 1.13.11.2). Catalysed by catechol 2,3-dioxygenase: CBP33_01070.
9. 2-Hydroxy-5-methyl-cis,cis-muconic semialdehyde <=> 2-Hydroxy-5-methyl-cis,cis-muconate. 2-Hydroxy-5-methyl-cis,cis-muconic semialdehyde + NAD+ + H2O <=> 2-Hydroxy-5-methyl-cis,cis-muconate + NADH + H+ (R05353, EC 1.2.1.85). Catalysed by aminomuconate-semialdehyde/2-hydroxymuconate-6-semialdehyde dehydrogenase: CBP33_01090.
10. 2-Hydroxy-5-methyl-cis,cis-muconate <=> 2-Oxo-5-methyl-cis-muconate (R05389, EC 5.3.2.6). Catalysed by 4-oxalocrotonate tautomerase: CBP33_01130, CBP33_16695, CBP33_16700, CBP33_17505.
11. 2-Oxo-5-methyl-cis-muconate <=> 2-Hydroxy-cis-hex-2,4-dienoate. 2-Oxo-5-methyl-cis-muconate <=> 2-Hydroxy-cis-hex-2,4-dienoate + CO2 (R05374, EC 4.1.1.77). Catalysed by 2-oxo-3-hexenedioate decarboxylase: CBP33_01120.
  Alternative to steps 9-11: 2-Hydroxy-5-methyl-cis,cis-muconic semialdehyde <=> 2-Hydroxy-cis-hex-2,4-dienoate. 2-Hydroxy-5-methyl-cis,cis-muconic semialdehyde + H2O <=> Formate + 2-Hydroxy-cis-hex-2,4-dienoate (R05865, EC 3.7.1.9). Catalysed by 2-hydroxymuconate-semialdehyde hydrolase: CBP33_01100, CBP33_05470.
12. 2-Hydroxy-cis-hex-2,4-dienoate <=> 4-Hydroxy-2-oxohexanoic acid. 2-Hydroxy-cis-hex-2,4-dienoate + H2O <=> 4-Hydroxy-2-oxohexanoic acid (R05864, EC 4.2.1.132). Catalysed by 2-oxopent-4-enoate/cis-2-oxohex-4-enoate hydratase: CBP33_01105.
13. 4-Hydroxy-2-oxohexanoic acid <=> Pyruvate + Propanal. Propanal + Pyruvate <=> 4-Hydroxy-2-oxohexanoic acid (R05298, EC 4.1.3.43). Catalysed by 4-hydroxy-2-oxovalerate/4-hydroxy-2-oxohexanoate aldolase: CBP33_01115.
14. Propanal <=> Propanoyl-CoA. Propanal + NAD+ + CoA <=> Propanoyl-CoA + NADH + H+ (R09097, EC 1.2.1.87). Catalysed by acetaldehyde/propanal dehydrogenase: CBP33_01110.

Reaction sequence 4 (genes listed for only part of it):
1. GTP <=> Formamidopyrimidine nucleoside triphosphate. GTP + H2O <=> Formamidopyrimidine nucleoside triphosphate (R00428, EC 3.5.4.16). Catalysed by GTP cyclohydrolase IA: CBP33_14825.
2. Formamidopyrimidine nucleoside triphosphate <=> 2,5-Diaminopyrimidine nucleoside triphosphate. Formamidopyrimidine nucleoside triphosphate + H2O <=> 2,5-Diaminopyrimidine nucleoside triphosphate + Formate (R05046, EC 3.5.4.16). Catalysed by GTP cyclohydrolase IA: CBP33_14825.
3. 2,5-Diaminopyrimidine nucleoside triphosphate <=> 2,5-Diamino-6-(5'-triphosphoryl-3',4'-trihydroxy-2'-oxopentyl)-amino-4-oxopyrimidine (R05048, EC 3.5.4.16). Catalysed by GTP cyclohydrolase IA: CBP33_14825.
4. 2,5-Diamino-6-(5'-triphosphoryl-3',4'-trihydroxy-2'-oxopentyl)-amino-4-oxopyrimidine <=> 7,8-Dihydroneopterin 3'-triphosphate. 7,8-Dihydroneopterin 3'-triphosphate + H2O <=> 2,5-Diamino-6-(5'-triphosphoryl-3',4'-trihydroxy-2'-oxopentyl)-amino-4-oxopyrimidine (R04639, EC 3.5.4.16). Catalysed by GTP cyclohydrolase IA: CBP33_14825.
5. 7,8-Dihydroneopterin 3'-triphosphate <=> Dihydroneopterin phosphate. 7,8-Dihydroneopterin 3'-triphosphate + H2O <=> Dihydroneopterin phosphate + Diphosphate (R04638, EC 3.6.1.67). Catalysed by dihydroneopterin triphosphate diphosphatase: CBP33_14840.
6. Dihydroneopterin phosphate <=> 7,8-Dihydroneopterin. Reaction R04621. No gene is listed for this step.
  Alternative to steps 5-6: 7,8-Dihydroneopterin 3'-triphosphate <=> 7,8-Dihydroneopterin. 7,8-Dihydroneopterin 3'-triphosphate + 3 H2O <=> 7,8-Dihydroneopterin + 3 Orthophosphate (R04620, EC 3.1.3.1). Catalysed by alkaline phosphatase D: CBP33_03710, CBP33_12890.
7. 7,8-Dihydroneopterin <=> 6-(Hydroxymethyl)-7,8-dihydropterin. 7,8-Dihydroneopterin <=> Glycolaldehyde + 6-(Hydroxymethyl)-7,8-dihydropterin (R03504, EC 4.1.2.25). Catalysed by 7,8-dihydroneopterin aldolase/epimerase/oxygenase: CBP33_02395.
8. 6-(Hydroxymethyl)-7,8-dihydropterin <=> 6-Hydroxymethyl-7,8-dihydropterin diphosphate. ATP + 6-(Hydroxymethyl)-7,8-dihydropterin <=> AMP + 6-Hydroxymethyl-7,8-dihydropterin diphosphate (R03503, EC 2.7.6.3). Catalysed by 2-amino-4-hydroxy-6-hydroxymethyldihydropteridine diphosphokinase: CBP33_04900.
9. From the product of step 7: 6-(Hydroxymethyl)-7,8-dihydropterin <=> Dihydropteroate. 6-(Hydroxymethyl)-7,8-dihydropterin + 4-Aminobenzoate <=> Dihydropteroate + H2O (R03066, EC 2.5.1.15). Catalysed by dihydropteroate synthase: CBP33_12415.
10. From the product of step 8: 6-Hydroxymethyl-7,8-dihydropterin diphosphate <=> Dihydropteroate. 6-Hydroxymethyl-7,8-dihydropterin diphosphate + 4-Aminobenzoate <=> Diphosphate + Dihydropteroate (R03067, EC 2.5.1.15). Catalysed by dihydropteroate synthase: CBP33_12415.
11. Dihydropteroate <=> Dihydrofolate. ATP + Dihydropteroate + L-Glutamate <=> ADP + Orthophosphate + Dihydrofolate (R02237, EC 6.3.2.12, 6.3.2.17). Catalysed by dihydrofolate synthase / folylpolyglutamate synthase: CBP33_11830.
12. Dihydrofolate <=> Tetrahydrofolate. Tetrahydrofolate + NAD+ <=> Dihydrofolate + NADH + H+ (R00936, EC 1.5.1.3). Catalysed by dihydrofolate reductase: CBP33_12675. Alternatively: Tetrahydrofolate + NADP+ <=> Dihydrofolate + NADPH + H+ (R00939, EC 1.5.1.3). Catalysed by dihydrofolate reductase: CBP33_12675.

Reaction sequence 5:
1. Acetyl-CoA + Oxaloacetate <=> Citrate. Citrate + CoA <=> Acetyl-CoA + H2O + Oxaloacetate (R00351, EC 2.3.3.1, 2.3.3.5). Catalysed by citrate synthase: CBP33_06280; 2-methylcitrate synthase: CBP33_18955.
2. Citrate <=> Isocitrate. Citrate <=> cis-Aconitate + H2O (R01325, EC 4.2.1.3). Catalysed by aconitate hydratase: acnA (CBP33_04760); aconitate hydratase 2 / 2-methylisocitrate dehydratase: CBP33_06330. Then: Isocitrate <=> cis-Aconitate + H2O (R01900, EC 4.2.1.3). Catalysed by aconitate hydratase: acnA; aconitate hydratase 2 / 2-methylisocitrate dehydratase: CBP33_06330. Alternatively: Citrate <=> Isocitrate (R01324, EC 4.2.1.3). Catalysed by aconitate hydratase: acnA; aconitate hydratase 2 / 2-methylisocitrate dehydratase: CBP33_06330.
3. Isocitrate <=> 2-Oxoglutarate. Isocitrate + NADP+ <=> Oxalosuccinate + NADPH + H+ (R01899, EC 1.1.1.42). Catalysed by isocitrate dehydrogenase: CBP33_09450, CBP33_09455. Then: Oxalosuccinate <=> 2-Oxoglutarate + CO2 (R00268, EC 1.1.1.42). Catalysed by isocitrate dehydrogenase: CBP33_09450, CBP33_09455. Alternatively: Isocitrate + NADP+ <=> 2-Oxoglutarate + CO2 + NADPH + H+ (R00267, EC 1.1.1.42). Catalysed by isocitrate dehydrogenase: CBP33_09450, CBP33_09455.
4. 2-Oxoglutarate + Enzyme N6-(lipoyl)lysine => [Dihydrolipoyllysine-residue succinyltransferase] S-succinyldihydrolipoyllysine. 2-Oxoglutarate + Thiamin diphosphate <=> 3-Carboxy-1-hydroxypropyl-ThPP + CO2 (R00621, EC 1.2.4.2). Catalysed by 2-oxoglutarate dehydrogenase E1 component: CBP33_09135. Then: 3-Carboxy-1-hydroxypropyl-ThPP + Enzyme N6-(lipoyl)lysine <=> [Dihydrolipoyllysine-residue succinyltransferase] S-succinyldihydrolipoyllysine + Thiamin diphosphate (R03316, EC 1.2.4.2). Catalysed by 2-oxoglutarate dehydrogenase E1 component: CBP33_09135. Alternatively: 2-Oxoglutarate + Enzyme N6-(lipoyl)lysine <=> [Dihydrolipoyllysine-residue succinyltransferase] S-succinyldihydrolipoyllysine + CO2 (R01700, EC 1.2.4.2). Catalysed by 2-oxoglutarate dehydrogenase E1 component: CBP33_09135.
5. [Dihydrolipoyllysine-residue succinyltransferase] S-succinyldihydrolipoyllysine => Succinyl-CoA + Enzyme N6-(dihydrolipoyl)lysine. Succinyl-CoA + Enzyme N6-(dihydrolipoyl)lysine <=> CoA + [Dihydrolipoyllysine-residue succinyltransferase] S-succinyldihydrolipoyllysine (R02570, EC 2.3.1.61). Catalysed by 2-oxoglutarate dehydrogenase E2 component (dihydrolipoamide succinyltransferase): CBP33_09140.
6. Enzyme N6-(dihydrolipoyl)lysine <=> Enzyme N6-(lipoyl)lysine. Enzyme N6-(dihydrolipoyl)lysine + NAD+ <=> Enzyme N6-(lipoyl)lysine + NADH + H+ (R07618, EC 1.8.1.4). Catalysed by dihydrolipoyl dehydrogenase: CBP33_09145, CBP33_10085, CBP33_10280.
7. Succinyl-CoA <=> Succinate. ATP + Succinate + CoA <=> ADP + Orthophosphate + Succinyl-CoA (R00405, EC 6.2.1.5). Catalysed by succinyl-CoA synthetase alpha subunit: CBP33_18445; succinyl-CoA synthetase beta subunit: CBP33_18450. Alternatively: Succinyl-CoA + Acetate <=> Acetyl-CoA + Succinate (R10343, EC 2.8.3.18). Catalysed by succinyl-CoA:acetate CoA-transferase: CBP33_00320.

This pathway is Metabolic pathways - Acidovorax carolinensis NA2.
KEGG pathway acid01100
Class: Pathway map
